AGORA2 Staphylococcus aureus M0029: Nucleotide salvage pathway
Organism: Staphylococcus aureus M0029
4 reactions and 4 genes.

1. Adenine Phosphoribosyltransferase (ADPT), EC 2.4.2.7, 2.4.2.8
   Adenine + 5-Phospho-alpha-D-ribose 1-diphosphate → AMP + Diphosphate  (cytosol)
   Genes: SWE_RS09520
   Rhea 16612; KEGG R00190; MetaNetX MNXR95482

2. Guanine Phosphoribosyltransferase (GUAPRT), EC 2.4.2.22, 2.4.2.7, 2.4.2.8
   Guanine + 5-Phospho-alpha-D-ribose 1-diphosphate → GMP + Diphosphate  (cytosol)
   Genes: SWE_RS17560
   Rhea 25427; KEGG R01229; MetaNetX MNXR100409

3. Hypoxanthine Phosphoribosyltransferase (Hypoxanthine) (HXPRT), EC 2.4.2.8
   Hypoxanthine + 5-Phospho-alpha-D-ribose 1-diphosphate → IMP + Diphosphate  (cytosol)
   Genes: SWE_RS17560
   Rhea 17976; KEGG R01132; MetaNetX MNXR100752

4. uracil phosphoribosyltransferase (UPPRT), EC 2.4.2.9
   5-Phospho-alpha-D-ribose 1-diphosphate + uracil → Diphosphate + UMP  (cytosol)
   Genes: (SWE_RS11935 or SWE_RS07385) and SWE_RS07385
   KEGG R00966; MetaNetX MNXR105142